Nucleotides in an organism or community that the file does not name
Subsystem of LF_bin_28_pep (JianfengLiu1/Biohydrogen_GEMs_iMeta), a genome-scale metabolic model of an organism or community that the file does not name. It holds 3 reactions and 1 gene.
The model file names no subsystems; reactions are grouped by the subsystem or pathway that their identifiers have in BiGG, VMH, KEGG or MetaCyc, so a group may be only a fragment of its pathway.

reaction | equation | compartment | EC | gene rule | PMID
ADKd: Adenylate kinase (d form) | DAMP + DATP <-> 2 DADP | cytosol | - | LF_bin_28_GM000466 | -
CPK1: Adenylate kinase | CMP + CTP <-> 2 CDP | cytosol | - | - | -
CYTK2_1: Adenylate kinase | CTP + DCMP <-> CDP + DCDP | cytosol | - | - | -